Peptidoglycan biosynthesis in Mycoplasma parvum str. Indiana
Subsystem of KBase model GCF_000477415.1, a genome-scale metabolic model of Mycoplasma parvum str. Indiana. It holds 3 reactions.
The model file names no subsystems; reactions are grouped by the subsystem or pathway that their identifiers have in BiGG, VMH, KEGG or MetaCyc, so a group may be only a fragment of its pathway.

- H2O + Bactoprenyl diphosphate -> Phosphate + 2 H+ + Undecaprenylphosphate in the cytosol. Undecaprenyl-diphosphate phosphohydrolase (EC 3.6.1.27), no gene assigned. KEGG R05627.
- Undecaprenylphosphate + UDP-N-acetylmuramoyl-L-alanyl-D-glutamyl-6-carboxy-L-lysyl-D-alanyl- D-alanine -> UMP + Undecaprenyl-diphospho-N-acetylmuramoyl-L-alanyl-D-glutamyl-meso-2-6-diaminopimeloyl-D-alanyl-D-alanine in the cytosol. UDP-N-acetylmuramoyl-L-alanyl-gamma-D-glutamyl-meso-2,6-diaminopimeloyl-D-alanyl-D-alanine:undecaprenyl-phosphate phospho-N-acetylmuramoyl-pentapeptide-transferase (EC 2.7.8.13), no gene assigned. KEGG R05630.
- UDP-N-acetylglucosamine + Undecaprenyl-diphospho-N-acetylmuramoyl-L-alanyl-D-glutamyl-meso-2-6-diaminopimeloyl-D-alanyl-D-alanine -> UDP + Undecaprenyl-diphospho-N-acetylmuramoyl--N-acetylglucosamine-L-ala-D-glu-meso-2-6-diaminopimeloyl-D-ala-D-ala in the cytosol. UDP-N-acetyl-D-glucosamine:undecaprenyl-diphospho-N-acetylmuramoyl-L-alanyl-gamma-D-glutamyl-meso-2,6-diaminopimeloyl-D-alanyl-D-alanine 4-beta-N-acetylglucosaminlytransferase (EC 2.4.1.227), no gene assigned. KEGG R05032.